A KEGG organism pathway
Organism: Bacillus subtilis subsp. subtilis BAB-1 (Prokaryotes > Bacteria > Bacilli > Bacillus) (part 2 of 2)
Genes are placed on KEGG's reference pathway by orthology. The organism may not use every step.

Reaction sequence 12
(2) (8S)-3',8-Cyclo-7,8-dihydroguanosine 5'-triphosphate => Precursor Z. (8S)-3',8-Cyclo-7,8-dihydroguanosine 5'-triphosphate + H2O <=> Precursor Z + Diphosphate (R11372, EC 4.6.1.17). Catalysed by cyclic pyranopterin monophosphate synthase: moaC (I653_03000).
(3) Precursor Z => Molybdopterin. Precursor Z + 2 Thiocarboxy-[sulfur-carrier protein] <=> Molybdopterin + 2 Sulfur-carrier protein (R09395, EC 2.8.1.12). Catalysed by molybdopterin synthase catalytic subunit: I653_07340.
(4) Molybdopterin => Adenylated molybdopterin. ATP + Molybdopterin <=> Diphosphate + Adenylated molybdopterin (R09726, EC 2.7.7.75). Catalysed by molybdopterin adenylyltransferase: I653_14090.
(5) Adenylated molybdopterin => Molybdoenzyme molybdenum cofactor. Adenylated molybdopterin + Molybdate <=> Molybdoenzyme molybdenum cofactor + AMP + H2O (R09735, EC 2.10.1.1). Catalysed by molybdopterin molybdotransferase: I653_07330.

Reaction sequence 13
(1) IMP => N6-(1,2-Dicarboxyethyl)-AMP. GTP + IMP + L-Aspartate <=> GDP + Orthophosphate + N6-(1,2-Dicarboxyethyl)-AMP (R01135, EC 6.3.4.4). Catalysed by adenylosuccinate synthase: I653_19860.
(2) N6-(1,2-Dicarboxyethyl)-AMP => AMP. N6-(1,2-Dicarboxyethyl)-AMP <=> Fumarate + AMP (R01083, EC 4.3.2.2). Catalysed by adenylosuccinate lyase: I653_03210.
(3) AMP => ADP. ATP + AMP <=> 2 ADP (R00127, EC 2.7.4.3). Catalysed by adenylate kinase: adk (I653_00690).
(4) ADP => ATP. ATP + NDP <=> ADP + Nucleoside triphosphate (R00331, EC 2.7.4.6). Catalysed by nucleoside-diphosphate kinase: ndk.

Reaction sequence 14
(1) Octanoyl-[acp] => [Glycine cleavage system H]-N6-octanoyl-L-lysine. Octanoyl-[acp] + Glycine cleavage system H <=> [Glycine cleavage system H]-N6-octanoyl-L-lysine + Acyl-carrier protein (R12428, EC 2.3.1.181). Catalysed by lipoyl(octanoyl) transferase: I653_11785.
(2) [Glycine cleavage system H]-N6-octanoyl-L-lysine => Dihydrolipoylprotein. [Glycine cleavage system H]-N6-octanoyl-L-lysine + [Fe-S] cluster scaffold protein carrying a [4Fe-4S]2+ cluster + 2 S-Adenosyl-L-methionine + 2 Reduced [2Fe-2S] ferredoxin + 8 H+ <=> Dihydrolipoylprotein + [Fe-S] cluster scaffold protein + 2 Hydrogen sulfide + 4 Fe2+ + 2 L-Methionine + 2 5'-Deoxyadenosine + 2 Oxidized [2Fe-2S] ferredoxin (R12424, EC 2.8.1.8). Catalysed by lipoyl synthase: I653_15580.
(3) Dihydrolipoylprotein => Enzyme N6-(dihydrolipoyl)lysine. Dihydrolipoylprotein + Lipoyl-carrier protein E2 <=> Glycine cleavage system H + Enzyme N6-(dihydrolipoyl)lysine (R12432, EC 2.3.1.204). Catalysed by lipoyl-[GcvH]:protein N-lipoyltransferase: I653_18465.

Reaction sequence 15
(1) L-Glutamate => L-Glutamyl-tRNA(Glu). tRNA(Glu) + L-Glutamate + ATP <=> L-Glutamyl-tRNA(Glu) + Diphosphate + AMP (R05578, EC 6.1.1.24). Catalysed by nondiscriminating glutamyl-tRNA synthetase: gltX (I653_00460).
(2) L-Glutamyl-tRNA(Glu) => (S)-4-Amino-5-oxopentanoate. Reaction R04109 (hemA), as in step 1 of reaction sequence 3.
(3) (S)-4-Amino-5-oxopentanoate => 5-Aminolevulinate. Reaction R02272 (I653_04365, I653_13410), as in step 2 of reaction sequence 3.
(4) 5-Aminolevulinate => Porphobilinogen. Reaction R00036 (I653_13415), as in step 3 of reaction sequence 3.
(5) Porphobilinogen => Hydroxymethylbilane. Reaction R00084 (hemC), as in step 4 of reaction sequence 3.
(6) Hydroxymethylbilane => Uroporphyrinogen III. Reaction R03165 (hemD, I653_13420, I653_01625), as in step 5 of reaction sequence 3.
(7) Uroporphyrinogen III => Coproporphyrinogen III. Reaction R03197 (hemE), as in step 6 of reaction sequence 3.
(8) Coproporphyrinogen III => Protoporphyrinogen IX. Coproporphyrinogen III + 2 S-Adenosyl-L-methionine <=> Protoporphyrinogen IX + 2 CO2 + 2 L-Methionine + 2 5'-Deoxyadenosine (R06895, EC 1.3.98.3). Catalysed by oxygen-independent coproporphyrinogen III oxidase: I653_04945, I653_12270.
(9) Protoporphyrinogen IX => Protoporphyrin. Protoporphyrinogen IX + 3 Oxygen <=> Protoporphyrin + 3 Hydrogen peroxide (R03222, EC 1.3.3.4). Catalysed by protoporphyrinogen/coproporphyrinogen III oxidase: I653_05115.
(10) Protoporphyrin => Heme. Protoporphyrin + Fe2+ <=> Heme + 2 H+ (R00310, EC 4.98.1.1). Catalysed by protoporphyrin/coproporphyrin ferrochelatase: I653_05110.

Reaction sequence 16 (genes listed for only part of it)
(1) Malonyl-[acyl-carrier protein] => Malonyl-[acp] methyl ester. Reaction R09543. No gene is listed for this step.
(2) Malonyl-[acp] methyl ester => 3-Ketoglutaryl-[acp] methyl ester. Malonyl-[acp] methyl ester + Malonyl-[acyl-carrier protein] <=> 3-Ketoglutaryl-[acp] methyl ester + CO2 + Acyl-carrier protein (R10115, EC 2.3.1.179). Catalysed by 3-oxoacyl-[acyl-carrier-protein] synthase II: I653_05755, I653_20080.
(3) 3-Ketoglutaryl-[acp] methyl ester => 3-Hydroxyglutaryl-[acp] methyl ester. 3-Ketoglutaryl-[acp] methyl ester + NADPH + H+ <=> 3-Hydroxyglutaryl-[acp] methyl ester + NADP+ (R10116, EC 1.1.1.100). Catalysed by 3-oxoacyl-[acyl-carrier protein] reductase: I653_08180, fabG (I653_08660), fabG (I653_14070), I653_15900, I653_16270.
(4) 3-Hydroxyglutaryl-[acp] methyl ester => Enoylglutaryl-[acp] methyl ester. 3-Hydroxyglutaryl-[acp] methyl ester <=> Enoylglutaryl-[acp] methyl ester + H2O (R10117, EC 4.2.1.59). Catalysed by 3-hydroxyacyl-[acyl-carrier-protein] dehydratase: fabZ (I653_17765).
(5) Enoylglutaryl-[acp] methyl ester => Glutaryl-[acp] methyl ester. Enoylglutaryl-[acp] methyl ester + NADPH + H+ <=> Glutaryl-[acp] methyl ester + NADP+ (R10118, EC 1.3.1.10). Catalysed by enoyl-[acyl-carrier protein] reductase I: I653_05955.
(6) Glutaryl-[acp] methyl ester => 3-Ketopimeloyl-[acp] methyl ester. Glutaryl-[acp] methyl ester + Malonyl-[acyl-carrier protein] <=> 3-Ketopimeloyl-[acp] methyl ester + CO2 + Acyl-carrier protein (R10119, EC 2.3.1.179). Catalysed by 3-oxoacyl-[acyl-carrier-protein] synthase II: I653_05755, I653_20080.
(7) 3-Ketopimeloyl-[acp] methyl ester => 3-Hydroxypimeloyl-[acp] methyl ester. 3-Ketopimeloyl-[acp] methyl ester + NADPH + H+ <=> 3-Hydroxypimeloyl-[acp] methyl ester + NADP+ (R10120, EC 1.1.1.100). Catalysed by 3-oxoacyl-[acyl-carrier protein] reductase: I653_08180, fabG, I653_15900, I653_16270.
(8) 3-Hydroxypimeloyl-[acp] methyl ester => Enoylpimeloyl-[acp] methyl ester. 3-Hydroxypimeloyl-[acp] methyl ester <=> Enoylpimeloyl-[acp] methyl ester + H2O (R10121, EC 4.2.1.59). Catalysed by 3-hydroxyacyl-[acyl-carrier-protein] dehydratase: fabZ.
(9) Enoylpimeloyl-[acp] methyl ester => Pimeloyl-[acyl-carrier protein] methyl ester. Enoylpimeloyl-[acp] methyl ester + NADPH + H+ <=> Pimeloyl-[acyl-carrier protein] methyl ester + NADP+ (R10122, EC 1.3.1.10). Catalysed by enoyl-[acyl-carrier protein] reductase I: I653_05955.
(10) Pimeloyl-[acyl-carrier protein] methyl ester => Pimeloyl-[acyl-carrier protein]. Reaction R09725. No gene is listed for this step.

Reaction sequence 17
(1) L-Glutamine => Carbamoyl phosphate. 2 ATP + L-Glutamine + HCO3- + H2O <=> 2 ADP + Orthophosphate + L-Glutamate + Carbamoyl phosphate (R00575, EC 6.3.5.5). Catalysed by carbamoyl-phosphate synthase large subunit: carB (I653_05705), carB (I653_07985); carbamoyl-phosphate synthase small subunit: I653_05700, I653_07980.
(2) Carbamoyl phosphate => N-Carbamoyl-L-aspartate. Carbamoyl phosphate + L-Aspartate <=> Orthophosphate + N-Carbamoyl-L-aspartate (R01397, EC 2.1.3.2). Catalysed by aspartate carbamoyltransferase catalytic subunit: pyrB (I653_07970).
(3) N-Carbamoyl-L-aspartate => (S)-Dihydroorotate. (S)-Dihydroorotate + H2O <=> N-Carbamoyl-L-aspartate (R01993, EC 3.5.2.3). Catalysed by dihydroorotase: I653_07975.
(4) (S)-Dihydroorotate => Orotate. (S)-Dihydroorotate + NAD+ <=> Orotate + H+ + NADH (R01869, EC 1.3.1.14). Catalysed by dihydroorotate dehydrogenase electron transfer subunit: I653_07990; dihydroorotate dehydrogenase (NAD+) catalytic subunit: I653_07995.
(5) Orotate + 5-Phospho-alpha-D-ribose 1-diphosphate => Orotidine 5'-phosphate. Orotidine 5'-phosphate + Diphosphate <=> Orotate + 5-Phospho-alpha-D-ribose 1-diphosphate (R01870, EC 2.4.2.10). Catalysed by orotate phosphoribosyltransferase: pyrE (I653_08005).
(6) Orotidine 5'-phosphate => UMP. Orotidine 5'-phosphate <=> UMP + CO2 (R00965, EC 4.1.1.23). Catalysed by orotidine-5'-phosphate decarboxylase: I653_08000.

Reaction sequence 18 (genes listed for only part of it)
(1) Tetrahydrofolate => 5,10-Methylenetetrahydrofolate. 5,10-Methylenetetrahydrofolate + Glycine + H2O <=> Tetrahydrofolate + L-Serine (R00945, EC 2.1.2.1). Catalysed by glycine hydroxymethyltransferase: glyA (I653_18050).
(2) 5,10-Methylenetetrahydrofolate <=> 5,10-Methenyltetrahydrofolate. 5,10-Methylenetetrahydrofolate + NADP+ <=> 5,10-Methenyltetrahydrofolate + NADPH (R01220, EC 1.5.1.5). Catalysed by methylenetetrahydrofolate dehydrogenase (NADP+) / methenyltetrahydrofolate cyclohydrolase: I653_11675.
(3) 5,10-Methenyltetrahydrofolate <=> 10-Formyltetrahydrofolate. 5,10-Methenyltetrahydrofolate + H2O <=> 10-Formyltetrahydrofolate + H+ (R01655, EC 3.5.4.9). Catalysed by methylenetetrahydrofolate dehydrogenase (NADP+) / methenyltetrahydrofolate cyclohydrolase: I653_11675.
(4) 10-Formyltetrahydrofolate => Tetrahydrofolate. Reaction R00943. No gene is listed for this step.

Further reactions
- 4-Hydroxy-3-polyprenylbenzoate => 2-Polyprenylphenol. 2-Polyprenylphenol + CO2 <=> 4-Hydroxy-3-polyprenylbenzoate (R04985, EC 4.1.1.98). Catalysed by flavin prenyltransferase: I653_01830.
- 2-Methoxy-6-all-trans-polyprenyl-1,4-benzoquinol => 5-Methoxy-2-methyl-3-(all-trans-polyprenyl)benzene-1,4-diol. S-Adenosyl-L-methionine + 2-Methoxy-6-all-trans-polyprenyl-1,4-benzoquinol <=> S-Adenosyl-L-homocysteine + 5-Methoxy-2-methyl-3-(all-trans-polyprenyl)benzene-1,4-diol (R09737, EC 2.1.1.201). Catalysed by demethylmenaquinone methyltransferase / 2-methoxy-6-polyprenyl-1,4-benzoquinol methylase: ubiE.
- Cob(II)yrinate a,c diamide => Adenosyl cobyrinate a,c diamide. 2 ATP + 2 Cob(II)yrinate a,c diamide + [Reduced NADPH---hemoprotein reductase] <=> 2 Triphosphate + 2 Adenosyl cobyrinate a,c diamide + [Oxidized NADPH---hemoprotein reductase] (R12184, EC 2.5.1.17). Catalysed by cob(I)alamin adenosyltransferase: I653_16035.
- D-Fructose 6-phosphate => D-Mannose 6-phosphate. D-Mannose 6-phosphate <=> D-Fructose 6-phosphate (R00772, EC 5.3.1.8). Catalysed by mannose-6-phosphate isomerase: I653_02950, I653_06130, putative phosphohexomutase (I653_17470).
- D-Glucose 1-phosphate => UDP-glucose. UTP + D-Glucose 1-phosphate <=> Diphosphate + UDP-glucose (R00289, EC 2.7.7.9). Catalysed by UTP--glucose-1-phosphate uridylyltransferase: I653_09445, I653_14795, I653_17390.
- UDP-glucose => UDP-glucuronate. UDP-glucose + H2O + 2 NAD+ <=> UDP-glucuronate + 2 NADH + 2 H+ (R00286, EC 1.1.1.22). Catalysed by UDPglucose 6-dehydrogenase: I653_14800, I653_17325, I653_17680.
- 2-Oxo-3-hydroxy-4-phosphobutanoate <=> O-Phospho-4-hydroxy-L-threonine. O-Phospho-4-hydroxy-L-threonine + 2-Oxoglutarate <=> 2-Oxo-3-hydroxy-4-phosphobutanoate + L-Glutamate (R05085, EC 2.6.1.52). Catalysed by phosphoserine aminotransferase: I653_05055.
- Thiamin monophosphate => Thiamine. Thiamin monophosphate + H2O <=> Thiamine + Orthophosphate (R02135, EC 3.1.3.1). Catalysed by alkaline phosphatase: I653_02885, I653_04740.
- Thiamine => Thiamin diphosphate. ATP + Thiamine <=> AMP + Thiamin diphosphate (R00619, EC 2.7.6.2). Catalysed by thiamine pyrophosphokinase: I653_08125.
- Pimelate => Pimeloyl-CoA. ATP + Pimelate + CoA <=> AMP + Diphosphate + Pimeloyl-CoA (R03209, EC 6.2.1.14). Catalysed by 6-carboxyhexanoate--CoA ligase: I653_14475.
- Phosphoenolpyruvate => (2R)-O-Phospho-3-sulfolactate. (2R)-O-Phospho-3-sulfolactate <=> Sulfite + Phosphoenolpyruvate (R07476, EC 4.4.1.19). Catalysed by phosphosulfolactate synthase: I653_05540.
- (2R)-O-Phospho-3-sulfolactate => (2R)-3-Sulfolactate. (2R)-O-Phospho-3-sulfolactate + H2O <=> (2R)-3-Sulfolactate + Orthophosphate (R05789, EC 3.1.3.71). Catalysed by 2-phosphosulfolactate phosphatase: I653_05535.
- Long-chain acyl-[acyl-carrier protein] => Pimeloyl-[acyl-carrier protein]. Long-chain acyl-[acyl-carrier protein] + 2 Reduced flavodoxin + 3 Oxygen <=> Pimeloyl-[acyl-carrier protein] + n-Alkanal + 2 Oxidized flavodoxin + 3 H2O (R10123, EC 1.14.14.46). Catalysed by pimeloyl-[acyl-carrier protein] synthase: I653_14450.
- 3-Aminopropanal => beta-Alanine. 3-Aminopropanal + NAD+ + H2O <=> beta-Alanine + NADH + H+ (R00904, EC 1.2.1.3). Catalysed by aldehyde dehydrogenase (NAD+): I653_09995, I653_18625, I653_19060, I653_19590.
- 8-Amino-7-(carboxyamino)nonanoate => Dethiobiotin. 8-Amino-7-(carboxyamino)nonanoate + ATP <=> Dethiobiotin + ADP + Orthophosphate (R12934, EC 6.3.3.3). Catalysed by dethiobiotin synthetase: bioD.
- [Lipoyl-carrier protein E2]-N6-octanoyl-L-lysine => Enzyme N6-(dihydrolipoyl)lysine. [Lipoyl-carrier protein E2]-N6-octanoyl-L-lysine + [Fe-S] cluster scaffold protein carrying a [4Fe-4S]2+ cluster + 2 S-Adenosyl-L-methionine + 2 Reduced [2Fe-2S] ferredoxin + 8 H+ <=> Enzyme N6-(dihydrolipoyl)lysine + [Fe-S] cluster scaffold protein + 2 Hydrogen sulfide + 4 Fe2+ + 2 L-Methionine + 2 5'-Deoxyadenosine + 2 Oxidized [2Fe-2S] ferredoxin (R12423, EC 2.8.1.8). Catalysed by lipoyl synthase: I653_15580.
- D-Ribose 5-phosphate + D-Glyceraldehyde 3-phosphate + L-Glutamine => Pyridoxal phosphate. D-Ribose 5-phosphate + D-Glyceraldehyde 3-phosphate + L-Glutamine <=> Pyridoxal phosphate + L-Glutamate + 3 H2O + Orthophosphate (R10089, EC 4.3.3.6). Catalysed by pyridoxal 5'-phosphate synthase pdxS subunit: I653_00055; pyridoxal 5'-phosphate synthase pdxT subunit: I653_00060.
- 4-Amino-4-deoxychorismate => 4-Aminobenzoate. 4-Amino-4-deoxychorismate <=> 4-Aminobenzoate + Pyruvate (R05553, EC 4.1.3.38). Catalysed by 4-amino-4-deoxychorismate lyase: I653_00380.
- Phylloquinone => Phylloquinol. Phylloquinone + NADH + H+ <=> Phylloquinol + NAD+ (R03816, EC 1.6.5.2). Catalysed by NAD(P)H dehydrogenase (quinone): I653_04545.
- Heme => Heme O. Heme + H2O + trans,trans-Farnesyl diphosphate <=> Heme O + Diphosphate (R07411, EC 2.5.1.141). Catalysed by heme o synthase: I653_06160, I653_07645.
- Heme O => Heme A. Heme O + H2O + 2 Acceptor <=> Heme A + 2 Reduced acceptor (R07412, EC 1.17.99.9). Catalysed by heme a synthase: I653_07640.
- GTP => 7,8-Dihydroneopterin 3'-triphosphate. GTP + H2O <=> 7,8-Dihydroneopterin 3'-triphosphate + Formate (R00424, EC 3.5.4.16). Catalysed by GTP cyclohydrolase IA: folE; GTP cyclohydrolase IB: I653_01655.
- 7,8-Dihydroneopterin 3'-triphosphate => 6-Pyruvoyltetrahydropterin. 7,8-Dihydroneopterin 3'-triphosphate <=> 6-Pyruvoyltetrahydropterin + Triphosphate (R04286, EC 4.2.3.12). Catalysed by 6-pyruvoyltetrahydropterin/6-carboxytetrahydropterin synthase: I653_07050.
- 4-Methyl-5-(2-phosphooxyethyl)thiazole + 4-Amino-5-hydroxymethyl-2-methylpyrimidine diphosphate => Thiamin monophosphate. 4-Amino-5-hydroxymethyl-2-methylpyrimidine diphosphate + 4-Methyl-5-(2-phosphooxyethyl)thiazole <=> Diphosphate + Thiamin monophosphate (R03223, EC 2.5.1.3). Catalysed by thiamine-phosphate pyrophosphorylase: thiE.
- Menaquinone => Menaquinol. Menaquinone + H+ + NADH <=> Menaquinol + NAD+ (R02964, EC 1.6.5.2). Catalysed by NAD(P)H dehydrogenase (quinone): I653_04545.
- NAD+ => NADP+. ATP + NAD+ <=> ADP + NADP+ (R00104, EC 2.7.1.23). Catalysed by NAD+ kinase: ppnK (I653_05900), ppnK (I653_14135).
- Dihydrofolate <=> Folate. Dihydrofolate + NAD+ <=> Folate + NADH + H+ (R02235, EC 1.5.1.3). Catalysed by dihydrofolate reductase: I653_10355.
- Folate => Tetrahydrofolate. Tetrahydrofolate + 2 NAD+ <=> Folate + 2 NADH + 2 H+ (R00937, EC 1.5.1.3). Catalysed by dihydrofolate reductase: I653_10355.
- Tetrahydrofolate <=> THF-L-glutamate. ATP + Tetrahydrofolate + L-Glutamate <=> ADP + Orthophosphate + THF-L-glutamate (R00942, EC 6.3.2.17). Catalysed by dihydrofolate synthase / folylpolyglutamate synthase: I653_13385.
- Folate => Tetrahydrofolate. Tetrahydrofolate + 2 NADP+ <=> Folate + 2 NADPH + 2 H+ (R00940, EC 1.5.1.3). Catalysed by dihydrofolate reductase: I653_10355.
- Dihydrofolate <=> Folate. Dihydrofolate + NADP+ <=> Folate + NADPH + H+ (R02236, EC 1.5.1.3). Catalysed by dihydrofolate reductase: I653_10355.
- Thiamine => 5-(2-Hydroxyethyl)-4-methylthiazole + 4-Amino-5-hydroxymethyl-2-methylpyrimidine. Thiamine + H2O <=> 4-Amino-5-hydroxymethyl-2-methylpyrimidine + 5-(2-Hydroxyethyl)-4-methylthiazole + H+ (R02133, EC 3.5.99.2). Catalysed by thiaminase (transcriptional activator TenA): I653_05920.
- 4-Amino-5-hydroxymethyl-2-methylpyrimidine => 4-Amino-2-methyl-5-(phosphooxymethyl)pyrimidine. ATP + 4-Amino-5-hydroxymethyl-2-methylpyrimidine <=> ADP + 4-Amino-2-methyl-5-(phosphooxymethyl)pyrimidine (R03471, EC 2.7.1.49). Catalysed by hydroxymethylpyrimidine/phosphomethylpyrimidine kinase: I653_05950.
- 5-(2-Hydroxyethyl)-4-methylthiazole => 4-Methyl-5-(2-phosphooxyethyl)thiazole. ATP + 5-(2-Hydroxyethyl)-4-methylthiazole <=> ADP + 4-Methyl-5-(2-phosphooxyethyl)thiazole (R04448, EC 2.7.1.50). Catalysed by hydroxyethylthiazole kinase: I653_18790.
- Enzyme N6-(dihydrolipoyl)lysine <=> Enzyme N6-(lipoyl)lysine. Enzyme N6-(dihydrolipoyl)lysine + NAD+ <=> Enzyme N6-(lipoyl)lysine + NADH + H+ (R07618, EC 1.8.1.4). Catalysed by dihydrolipoyl dehydrogenase: acoL (I653_04060), I653_07505, I653_11540.
- Pyridoxal <=> Pyridoxal phosphate. ATP + Pyridoxal <=> ADP + Pyridoxal phosphate (R00174, EC 2.7.1.35). Catalysed by pyridoxine kinase: I653_18640.
- L-Methionine => S-Adenosyl-L-methionine. Orthophosphate + Diphosphate + S-Adenosyl-L-methionine <=> ATP + L-Methionine + H2O (R00177, EC 2.5.1.6). Catalysed by S-adenosylmethionine synthetase: I653_14640.
- Nicotinate => Nicotinate D-ribonucleotide. Nicotinate D-ribonucleotide + Diphosphate + ADP + Orthophosphate <=> Nicotinate + 5-Phospho-alpha-D-ribose 1-diphosphate + ATP + H2O + H+ (R01724, EC 6.3.4.21). Catalysed by nicotinate phosphoribosyltransferase: I653_15290.
- Cob(I)alamin => Cobamide coenzyme. ATP + Cob(I)alamin <=> Triphosphate + Cobamide coenzyme (R01492, EC 2.5.1.17). Catalysed by cob(I)alamin adenosyltransferase: I653_16035.
- Pyridoxine <=> Pyridoxine phosphate. ATP + Pyridoxine <=> ADP + Pyridoxine phosphate (R01909, EC 2.7.1.35). Catalysed by pyridoxine kinase: I653_18640.
- L-Cysteine => [Enzyme]-S-sulfanylcysteine. [Enzyme]-cysteine + L-Cysteine <=> [Enzyme]-S-sulfanylcysteine + L-Alanine (R07460, EC 2.8.1.7). Catalysed by cysteine desulfurase: I653_13080, I653_13280, I653_14160.
- Octanoic acid => [Lipoyl-carrier protein E2]-N6-octanoyl-L-lysine. ATP + Octanoic acid + Lipoyl-carrier protein E2 <=> [Lipoyl-carrier protein E2]-N6-octanoyl-L-lysine + AMP + Diphosphate (R12429, EC 6.3.1.20). Catalysed by lipoate---protein ligase: I653_05170.
- 7,8-Dihydrobiopterin => Tetrahydrobiopterin. Tetrahydrobiopterin + NADP+ <=> 7,8-Dihydrobiopterin + NADPH + H+ (R11765, EC 1.5.1.3). Catalysed by dihydrofolate reductase: I653_10355.
- THF-polyglutamate <=> THF-polyglutamate. ATP + THF-polyglutamate(n) + L-Glutamate <=> ADP + Orthophosphate + THF-polyglutamate(n+1) (R04241, EC 6.3.2.17). Catalysed by dihydrofolate synthase / folylpolyglutamate synthase: I653_13385.

Name of this pathway: Biosynthesis of cofactors - Bacillus subtilis subsp. subtilis BAB-1
KEGG pathway bsy01240

Modules complete in this genome
- Riboflavin biosynthesis, plants and bacteria, GTP => riboflavin/FMN/FAD (M00125)
- Tetrahydrofolate biosynthesis, GTP => THF (M00126)
- Adenine ribonucleotide biosynthesis, IMP => ADP,ATP (M00049)
- Pyrimidine ribonucleotide biosynthesis, UMP => UDP/UTP,CDP/CTP (M00052)
- NAD biosynthesis, aspartate => quinolinate => NAD (M00115)
- Menaquinone biosynthesis, chorismate (+ polyprenyl-PP) => menaquinol (M00116)
- Pantothenate biosynthesis, valine/L-aspartate => pantothenate (M00119)
- Coenzyme A biosynthesis, pantothenate => CoA (M00120)
- Biotin biosynthesis, pimeloyl-ACP/CoA => biotin (M00123)
- Biotin biosynthesis, BioI pathway, long-chain-acyl-ACP => pimeloyl-ACP => biotin (M00573)
- Biotin biosynthesis, BioW pathway, pimelate => pimeloyl-CoA => biotin (M00577)
- Siroheme biosynthesis, glutamyl-tRNA => siroheme (M00846)
- Lipoic acid biosynthesis, animals and bacteria, octanoyl-ACP => dihydrolipoyl-H => dihydrolipoyl-E2 (M00883)
- Molybdenum cofactor biosynthesis, GTP => molybdenum cofactor (M00880)
- Heme biosynthesis, bacteria, glutamyl-tRNA => coproporphyrin III => heme (M00926)
- Pyridoxal phosphate biosynthesis, R5P + glyceraldehyde-3P + glutamine => pyridoxal-P (M00916)
- Thiamine biosynthesis, prokaryotes, AIR (+ DXP/glycine) => TMP/TPP (M00895)
